Transport reactions in Homo sapiens (part 5 of 10)
Subsystem of model (SysBioChalmers/EnzymeConstrained_humanModels), a genome-scale metabolic model of Homo sapiens. It holds 1850 reactions and 357 genes.

702. 3-Dehydrocholic acid  ABC bile acid transporter (3DHCHOLabc)
   ATP [cytosol] + H2O [cytosol] + 3-Dehydrocholic acid; 3oxo-7alpha,12alpha-Dihydroxy-5beta-cholan-24-oic acid [cytosol] → ADP [cytosol] + H+ [cytosol] + Pi [cytosol] + 3-Dehydrocholic acid; 3oxo-7alpha,12alpha-Dihydroxy-5beta-cholan-24-oic acid [extracellular]
   Genes: ABCC3 or ABCC4
   Evidence: PMID 25210150, 26579438, 23506869

703. 3-dehydro-deoxycholic acid transport via bicarbonate countertransport (3DHDCAt)
   HCO3- [cytosol] + 3-dehydro-Deoxycholate [extracellular] ⇌ HCO3- [extracellular] + 3-dehydro-Deoxycholate [cytosol]
   Genes: SLC51A
   Evidence: PMID 25210150, 26579438

704. 3-dehydro-deoxycholic acid ABC bile acid transporter (3DHDCAabc)
   ATP [cytosol] + H2O [cytosol] + 3-dehydro-Deoxycholate [cytosol] → ADP [cytosol] + H+ [cytosol] + Pi [cytosol] + 3-dehydro-Deoxycholate [extracellular]
   Genes: ABCC3
   Evidence: PMID 25210150, 26579438

705. 3-dehydro-lithocholic acid transport via bicarbonate countertransport (3DHLCAt)
   HCO3- [cytosol] + 3-dehydro-Lithocholate [extracellular] ⇌ HCO3- [extracellular] + 3-dehydro-Lithocholate [cytosol]
   Genes: SLC51A
   Evidence: PMID 25210150, 26579438

706. 3-dehydro-lithocholic acid ABC bile acid transporter (3DHLCAabc)
   ATP [cytosol] + H2O [cytosol] + 3-dehydro-Lithocholate [cytosol] → ADP [cytosol] + H+ [cytosol] + Pi [cytosol] + 3-dehydro-Lithocholate [extracellular]
   Genes: ABCC3
   Evidence: PMID 25210150, 26579438

707. 7-Dehydrochenodeoxycholic acid transport via bicarbonate countertransport (7DHCDCHOLt)
   HCO3- [cytosol] + 7-Dehydrochenodeoxycholic acid; 7oxo-3alpha-hydroxy-5beta-cholan-24-oic acid [extracellular] ⇌ HCO3- [extracellular] + 7-Dehydrochenodeoxycholic acid; 7oxo-3alpha-hydroxy-5beta-cholan-24-oic acid [cytosol]
   Genes: SLC51A
   Evidence: PMID 25210150, 26579438

708. 7-Dehydrochenodeoxycholic acid ABC bile acid transporter (7DHCDCHOLabc)
   ATP [cytosol] + H2O [cytosol] + 7-Dehydrochenodeoxycholic acid; 7oxo-3alpha-hydroxy-5beta-cholan-24-oic acid [cytosol] → ADP [cytosol] + H+ [cytosol] + Pi [cytosol] + 7-Dehydrochenodeoxycholic acid; 7oxo-3alpha-hydroxy-5beta-cholan-24-oic acid [extracellular]
   Genes: ABCC3 or ABCC4
   Evidence: PMID 25210150, 26579438, 23506869

709. 7-Dehydrocholic acid transport via bicarbonate countertransport (7DHCHOLt)
   HCO3- [cytosol] + 7-Dehydrocholic acid; 7-Oxodeoxycholic acid; 7oxo-3alpha,12alpha-Dihydroxy-5beta-cholan-24-oic acid [extracellular] ⇌ HCO3- [extracellular] + 7-Dehydrocholic acid; 7-Oxodeoxycholic acid; 7oxo-3alpha,12alpha-Dihydroxy-5beta-cholan-24-oic acid [cytosol]
   Genes: SLC51A
   Evidence: PMID 25210150, 26579438

710. 7-Dehydrocholic acid ABC bile acid transporter (7DHCHOLabc)
   ATP [cytosol] + H2O [cytosol] + 7-Dehydrocholic acid; 7-Oxodeoxycholic acid; 7oxo-3alpha,12alpha-Dihydroxy-5beta-cholan-24-oic acid [cytosol] → ADP [cytosol] + H+ [cytosol] + Pi [cytosol] + 7-Dehydrocholic acid; 7-Oxodeoxycholic acid; 7oxo-3alpha,12alpha-Dihydroxy-5beta-cholan-24-oic acid [extracellular]
   Genes: ABCC3 or ABCC4
   Evidence: PMID 25210150, 26579438, 23506869

711. Cholic acid 3-sulfate transport via bicarbonate countertransport (CA3St)
   HCO3- [cytosol] + Cholic acid 3-sulfate [extracellular] ⇌ HCO3- [extracellular] + Cholic acid 3-sulfate [cytosol]
   Genes: SLCO1B3
   Evidence: PMID 19131563

712. Cholic acid 3-sulfate ABC bile acid transporter (CA3Sabc)
   ATP [cytosol] + H2O [cytosol] + Cholic acid 3-sulfate [cytosol] → ADP [cytosol] + H+ [cytosol] + Pi [cytosol] + Cholic acid 3-sulfate [extracellular]
   Genes: ABCC3 or ABCG2 or ABCC4
   Evidence: PMID 19131563, 25210150

713. Coprostanol transport via bicarbonate countertransport (COPROSTt)
   HCO3- [cytosol] + Coprostanol [extracellular] ⇌ HCO3- [extracellular] + Coprostanol [cytosol]
   Genes: SLC51A
   Evidence: PMID 25210150, 26579438

714. Coprostanol ABC bile acid transporter (COPROSTabc)
   ATP [cytosol] + H2O [cytosol] + Coprostanol [cytosol] → ADP [cytosol] + H+ [cytosol] + Pi [cytosol] + Coprostanol [extracellular]
   Genes: ABCC3 or ABCC4
   Evidence: PMID 25210150, 26579438, 23506869

715. Deoxycholic acid 3-sulfate transport via bicarbonate countertransport (DCA3St)
   HCO3- [cytosol] + Deoxycholic acid 3-sulfate [extracellular] ⇌ HCO3- [extracellular] + Deoxycholic acid 3-sulfate [cytosol]
   Genes: SLCO1B3
   Evidence: PMID 19131563

716. Deoxycholic acid 3-sulfate ABC bile acid transporter (DCA3Sabc)
   ATP [cytosol] + H2O [cytosol] + Deoxycholic acid 3-sulfate [cytosol] → ADP [cytosol] + H+ [cytosol] + Pi [cytosol] + Deoxycholic acid 3-sulfate [extracellular]
   Genes: ABCC3 or ABCG2 or ABCC4
   Evidence: PMID 19131563, 25210150

717. Glycocholic acid 3-sulfate transport via bicarbonate countertransport (GCA3St)
   HCO3- [cytosol] + Glycocholic acid 3-sulfate [extracellular] ⇌ HCO3- [extracellular] + Glycocholic acid 3-sulfate [cytosol]
   Genes: SLCO1B3
   Evidence: PMID 19131563

718. Glycocholic acid 3-sulfate ABC bile acid transporter (GCA3Sabc)
   ATP [cytosol] + H2O [cytosol] + Glycocholic acid 3-sulfate [cytosol] → ADP [cytosol] + H+ [cytosol] + Pi [cytosol] + Glycocholic acid 3-sulfate [extracellular]
   Genes: ABCC3 or ABCG2 or ABCC4
   Evidence: PMID 19131563, 25210150

719. Glycochenodeoxycholic acid 3-sulfate via bicarbonate countertransport (GCDCA3St)
   HCO3- [cytosol] + Glycochenodeoxycholic acid 3-sulfate [extracellular] ⇌ HCO3- [extracellular] + Glycochenodeoxycholic acid 3-sulfate [cytosol]
   Genes: SLCO1B3
   Evidence: PMID 19131563

720. Glycochenodeoxycholic acid 3-sulfate ABC bile acid transporter (GCDCA3Sabc)
   ATP [cytosol] + H2O [cytosol] + Glycochenodeoxycholic acid 3-sulfate [cytosol] → ADP [cytosol] + H+ [cytosol] + Pi [cytosol] + Glycochenodeoxycholic acid 3-sulfate [extracellular]
   Genes: ABCC3 or ABCG2 or ABCC4
   Evidence: PMID 19131563, 25210150

721. Glycodeoxycholic acid 3-sulfate via bicarbonate countertransport (GDCA3St)
   HCO3- [cytosol] + Glycodeoxycholic acid 3-sulfate [extracellular] ⇌ HCO3- [extracellular] + Glycodeoxycholic acid 3-sulfate [cytosol]
   Genes: SLCO1B3
   Evidence: PMID 19131563

722. Glycodeoxycholic acid 3-sulfate ABC bile acid transporter (GDCA3Sabc)
   ATP [cytosol] + H2O [cytosol] + Glycodeoxycholic acid 3-sulfate [cytosol] → ADP [cytosol] + H+ [cytosol] + Pi [cytosol] + Glycodeoxycholic acid 3-sulfate [extracellular]
   Genes: ABCC3 or ABCG2 or ABCC4
   Evidence: PMID 19131563, 25210150

723. Glycoursodeoxycholic acid 3-sulfate via bicarbonate countertransport (GUDCA3St)
   HCO3- [cytosol] + Glycoursodeoxycholic acid 3-sulfate [extracellular] ⇌ HCO3- [extracellular] + Glycoursodeoxycholic acid 3-sulfate [cytosol]
   Genes: SLCO1B3
   Evidence: PMID 19131563

724. Glycoursodeoxycholic acid 3-sulfate ABC bile acid transporter (GUDCA3Sabc)
   ATP [cytosol] + H2O [cytosol] + Glycoursodeoxycholic acid 3-sulfate [cytosol] → ADP [cytosol] + H+ [cytosol] + Pi [cytosol] + Glycoursodeoxycholic acid 3-sulfate [extracellular]
   Genes: ABCC3 or ABCG2 or ABCC4
   Evidence: PMID 19131563, 25210150

725. hyocholic acid transport via bicarbonate countertransport (HYOCHOLt)
   HCO3- [cytosol] + Hyocholic acid; gamma-Muricholate [extracellular] ⇌ HCO3- [extracellular] + Hyocholic acid; gamma-Muricholate [cytosol]
   Genes: SLC51A
   Evidence: PMID 25210150, 26579438

726. hyocholic acid ABC bile acid transporter (HYOCHOLabc)
   ATP [cytosol] + H2O [cytosol] + Hyocholic acid; gamma-Muricholate [cytosol] → ADP [cytosol] + H+ [cytosol] + Pi [cytosol] + Hyocholic acid; gamma-Muricholate [extracellular]
   Genes: ABCC3
   Evidence: PMID 25210150, 26579438

727. Isochenodeoxycholic acid transport via bicarbonate countertransport (ICDCHOLt)
   HCO3- [cytosol] + Isochenodeoxycholic acid; 3beta,7alpha-Dihydroxy-5beta-cholanic acid [extracellular] ⇌ HCO3- [extracellular] + Isochenodeoxycholic acid; 3beta,7alpha-Dihydroxy-5beta-cholanic acid [cytosol]
   Genes: SLC51A
   Evidence: PMID 25210150, 26579438

728. Isochenodeoxycholic acid ABC bile acid transporter (ICDCHOLabc)
   ATP [cytosol] + H2O [cytosol] + Isochenodeoxycholic acid; 3beta,7alpha-Dihydroxy-5beta-cholanic acid [cytosol] → ADP [cytosol] + H+ [cytosol] + Pi [cytosol] + Isochenodeoxycholic acid; 3beta,7alpha-Dihydroxy-5beta-cholanic acid [extracellular]
   Genes: ABCC3 or ABCC4
   Evidence: PMID 25210150, 26579438, 23506869

729. Isocholic acid transport via bicarbonate countertransport (ISOCHOLt)
   HCO3- [cytosol] + Isochenodeoxycholic acid; 3beta,7alpha,12alpha-Trihydroxy-5beta-cholanic acid [extracellular] ⇌ HCO3- [extracellular] + Isochenodeoxycholic acid; 3beta,7alpha,12alpha-Trihydroxy-5beta-cholanic acid [cytosol]
   Genes: SLC51A
   Evidence: PMID 25210150, 26579438

730. Isocholic acid ABC bile acid transporter (ISOCHOLabc)
   ATP [cytosol] + H2O [cytosol] + Isochenodeoxycholic acid; 3beta,7alpha,12alpha-Trihydroxy-5beta-cholanic acid [cytosol] → ADP [cytosol] + H+ [cytosol] + Pi [cytosol] + Isochenodeoxycholic acid; 3beta,7alpha,12alpha-Trihydroxy-5beta-cholanic acid [extracellular]
   Genes: ABCC3 or ABCC4
   Evidence: PMID 25210150, 26579438, 23506869

731. Lithocholic acid 3-sulfate transport via bicarbonate countertransport (LCA3St)
   HCO3- [cytosol] + Lithocholic acid 3-sulfate [extracellular] ⇌ HCO3- [extracellular] + Lithocholic acid 3-sulfate [cytosol]
   Genes: SLCO1B3
   Evidence: PMID 19131563

732. Lithocholic acid 3-sulfate ABC bile acid transporter (LCA3Sabc)
   ATP [cytosol] + H2O [cytosol] + Lithocholic acid 3-sulfate [cytosol] → ADP [cytosol] + H+ [cytosol] + Pi [cytosol] + Lithocholic acid 3-sulfate [extracellular]
   Genes: ABCC3 or ABCG2 or ABCC4
   Evidence: PMID 19131563, 25210150

733. Taurocholic acid 3-sulfate transport via bicarbonate countertransport (TCA3St)
   HCO3- [cytosol] + Taurocholic acid 3-sulfate [extracellular] ⇌ HCO3- [extracellular] + Taurocholic acid 3-sulfate [cytosol]
   Genes: SLCO1B3
   Evidence: PMID 19131563

734. Taurochenodeoxycholic acid 3-sulfate transport via bicarbonate countertransport (TCDCA3St)
   HCO3- [cytosol] + Taurochenodeoxycholic acid 3-sulfate [extracellular] ⇌ HCO3- [extracellular] + Taurochenodeoxycholic acid 3-sulfate [cytosol]
   Genes: SLCO1B3
   Evidence: PMID 19131563

735. Taurodeoxycholic acid 3-sulfate transport via bicarbonate countertransport (TDCA3St)
   HCO3- [cytosol] + Taurodeoxycholic acid 3-sulfate [extracellular] ⇌ HCO3- [extracellular] + Taurodeoxycholic acid 3-sulfate [cytosol]
   Genes: SLCO1B3
   Evidence: PMID 19131563

736. taurohyocholic acid transport via bicarbonate countertransport (THYOCHOLt)
   HCO3- [cytosol] + Taurohyocholic acid; N-(3alpha,6alpha,7alpha-Trihydroxy-5beta-cholan-24-oyl)taurine [extracellular] ⇌ HCO3- [extracellular] + Taurohyocholic acid; N-(3alpha,6alpha,7alpha-Trihydroxy-5beta-cholan-24-oyl)taurine [cytosol]
   Genes: SLC51A
   Evidence: PMID 25210150, 26579438

737. Tauroursodeoxycholic acid 3-sulfate transport via bicarbonate countertransport (TUDCA3St)
   HCO3- [cytosol] + Tauroursodeoxycholic acid 3-sulfate [extracellular] ⇌ HCO3- [extracellular] + Tauroursodeoxycholic acid 3-sulfate [cytosol]
   Genes: SLCO1B3
   Evidence: PMID 19131563

738. Ursocholic acid transport via bicarbonate countertransport (UCHOLt)
   HCO3- [cytosol] + Ursocholic acid; 3alpha,7beta,12alpha-Trihydroxy-5beta-cholan-24-oic acid; 3alpha,7beta,12alpha-Trihydroxy-5beta-cholanic acid; 7beta-Hydroxyisocholic acid; 7-Epicholic acid [extracellular] ⇌ HCO3- [extracellular] + Ursocholic acid; 3alpha,7beta,12alpha-Trihydroxy-5beta-cholan-24-oic acid; 3alpha,7beta,12alpha-Trihydroxy-5beta-cholanic acid; 7beta-Hydroxyisocholic acid; 7-Epicholic acid [cytosol]
   Genes: SLC51A
   Evidence: PMID 25210150, 26579438

739. Ursodeoxycholic acid 3-sulfate transport via bicarbonate countertransport (UDCA3St)
   HCO3- [cytosol] + Ursodeoxycholic acid 3-sulfate [extracellular] ⇌ HCO3- [extracellular] + Ursodeoxycholic acid 3-sulfate [cytosol]
   Genes: SLCO1B3
   Evidence: PMID 19131563

740. Ursodeoxycholic acid transport via bicarbonate countertransport (UDCHOLt)
   HCO3- [cytosol] + ursodeoxycholate [extracellular] ⇌ HCO3- [extracellular] + ursodeoxycholate [cytosol]
   Genes: SLC51A
   Evidence: PMID 25210150, 26579438

741. Transport of Bile Acid, Ursodeoxycholate, Active Transport (HC02194te)
   ATP [cytosol] + H2O [cytosol] + ursodeoxycholate [cytosol] → ADP [cytosol] + H+ [cytosol] + Pi [cytosol] + ursodeoxycholate [extracellular]
   Genes: ABCC3 or ABCC4
   Evidence: PMID 19498215

742. Ursodeoxycholic acid 3-sulfate ABC bile acid transporter (UDCA3Sabc)
   ATP [cytosol] + H2O [cytosol] + Ursodeoxycholic acid 3-sulfate [cytosol] → ADP [cytosol] + H+ [cytosol] + Pi [cytosol] + Ursodeoxycholic acid 3-sulfate [extracellular]
   Genes: ABCC3 or ABCG2 or ABCC4
   Evidence: PMID 19131563, 25210150

743. Ursocholic acid ABC bile acid transporter (UCHOLabc)
   ATP [cytosol] + H2O [cytosol] + Ursocholic acid; 3alpha,7beta,12alpha-Trihydroxy-5beta-cholan-24-oic acid; 3alpha,7beta,12alpha-Trihydroxy-5beta-cholanic acid; 7beta-Hydroxyisocholic acid; 7-Epicholic acid [cytosol] → ADP [cytosol] + H+ [cytosol] + Pi [cytosol] + Ursocholic acid; 3alpha,7beta,12alpha-Trihydroxy-5beta-cholan-24-oic acid; 3alpha,7beta,12alpha-Trihydroxy-5beta-cholanic acid; 7beta-Hydroxyisocholic acid; 7-Epicholic acid [extracellular]
   Genes: ABCC3 or ABCC4
   Evidence: PMID 25210150, 26579438, 23506869

744. Tauroursodeoxycholic acid 3-sulfate ABC bile acid transporter (TUDCA3Sabc)
   ATP [cytosol] + H2O [cytosol] + Tauroursodeoxycholic acid 3-sulfate [cytosol] → ADP [cytosol] + H+ [cytosol] + Pi [cytosol] + Tauroursodeoxycholic acid 3-sulfate [extracellular]
   Genes: ABCC3 or ABCG2 or ABCC4
   Evidence: PMID 19131563, 25210150

745. taurohyocholic acid ABC bile acid transporter (THYOCHOLabc)
   ATP [cytosol] + H2O [cytosol] + Taurohyocholic acid; N-(3alpha,6alpha,7alpha-Trihydroxy-5beta-cholan-24-oyl)taurine [cytosol] → ADP [cytosol] + H+ [cytosol] + Pi [cytosol] + Taurohyocholic acid; N-(3alpha,6alpha,7alpha-Trihydroxy-5beta-cholan-24-oyl)taurine [extracellular]
   Genes: ABCC3
   Evidence: PMID 25210150, 26579438

746. Taurodeoxycholic acid 3-sulfate ABC bile acid transporter (TDCA3Sabc)
   ATP [cytosol] + H2O [cytosol] + Taurodeoxycholic acid 3-sulfate [cytosol] → ADP [cytosol] + H+ [cytosol] + Pi [cytosol] + Taurodeoxycholic acid 3-sulfate [extracellular]
   Genes: ABCC3 or ABCG2 or ABCC4
   Evidence: PMID 19131563, 25210150

747. Taurochenodeoxycholic acid 3-sulfate ABC bile acid transporter (TCDCA3Sabc)
   ATP [cytosol] + H2O [cytosol] + Taurochenodeoxycholic acid 3-sulfate [cytosol] → ADP [cytosol] + H+ [cytosol] + Pi [cytosol] + Taurochenodeoxycholic acid 3-sulfate [extracellular]
   Genes: ABCC3 or ABCG2 or ABCC4
   Evidence: PMID 19131563, 25210150

748. Taurocholic acid 3-sulfate ABC bile acid transporter (TCA3Sabc)
   ATP [cytosol] + H2O [cytosol] + Taurocholic acid 3-sulfate [cytosol] → ADP [cytosol] + H+ [cytosol] + Pi [cytosol] + Taurocholic acid 3-sulfate [extracellular]
   Genes: ABCC3 or ABCG2 or ABCC4
   Evidence: PMID 19131563, 25210150

749. HMR_6530
   chloride [extracellular] + 2 sulfate [cytosol] → chloride [cytosol] + 2 sulfate [extracellular]
   Genes: SLC26A6

750. HMR_7699
   2 Na+ [extracellular] + sulfate [extracellular] → 2 Na+ [cytosol] + sulfate [cytosol]
   Genes: SLC13A4

751. HMR_4863
   succinate [cytosol] + sulfate [mitochondria] ⇌ succinate [mitochondria] + sulfate [cytosol]
   Genes: SLC25A10
   Evidence: PMID 14598172, 10585886, 4424886, 4441366, 5099217, 8329439

752. HMR_4851
   AKG [cytosol] + succinate [mitochondria] ⇌ AKG [mitochondria] + succinate [cytosol]
   Genes: SLC25A10
   Evidence: PMID 14598172, 17173541, 18406340, 10585886, 4424886, 4441366, 5099217, 8329439

753. HMR_4852
   AKG [cytosol] + malate [mitochondria] ⇌ AKG [mitochondria] + malate [cytosol]
   Genes: SLC25A11
   Evidence: PMID 14598172, 17173541, 18406340, 10585886, 4424886, 4441366, 5099217, 8329439

754. HMR_6286
   AKG [mitochondria] + citrate [cytosol] + H+ [cytosol] → AKG [cytosol] + citrate [mitochondria] + H+ [mitochondria]
   Genes: SLC25A1
   Evidence: PMID 14598172

755. HMR_6014
   AKG [cytosol] + pyruvate [extracellular] ⇌ AKG [extracellular] + pyruvate [cytosol]
   Genes: SLC16A3 or SLC16A1 or SLC16A4 or SLC16A5
   Evidence: PMID 12739169

756. HMR_4933
   AKG [extracellular] + Na+ [extracellular] → AKG [cytosol] + Na+ [cytosol]
   Genes: SLC25A19
   Evidence: PMID 11287335, 11327718

757. HMR_6022
   acetate [extracellular] + AKG [cytosol] ⇌ acetate [cytosol] + AKG [extracellular]
   Genes: SLC16A3 or SLC16A1 or SLC16A4 or SLC16A5
   Evidence: PMID 12739169

758. HMR_6001
   acetate [cytosol] + acetoacetate [extracellular] ⇌ acetate [extracellular] + acetoacetate [cytosol]
   Genes: SLC16A3 or SLC16A1 or SLC16A4 or SLC16A5
   Evidence: PMID 12739169

759. HMR_4935
   acetate [extracellular] + H+ [extracellular] → acetate [cytosol] + H+ [cytosol]
   Genes: SLC16A3 or SLC16A1 or SLC16A4 or SLC16A5
   Evidence: PMID 12107270, 12739169, 12829793, 17173541, 17245649, 18305372, 18375207, 8476015, 8557697, 9651205, 9786900

760. HMR_6008
   2-hydroxybutyrate [cytosol] + acetate [extracellular] ⇌ 2-hydroxybutyrate [extracellular] + acetate [cytosol]
   Genes: SLC16A3 or SLC16A1 or SLC16A4 or SLC16A5
   Evidence: PMID 12739169

761. HMR_6006
   2-hydroxybutyrate [cytosol] + acetoacetate [extracellular] ⇌ 2-hydroxybutyrate [extracellular] + acetoacetate [cytosol]
   Genes: SLC16A3 or SLC16A1 or SLC16A4 or SLC16A5
   Evidence: PMID 12739169

762. HMR_6007
   2-hydroxybutyrate [cytosol] + pyruvate [extracellular] ⇌ 2-hydroxybutyrate [extracellular] + pyruvate [cytosol]
   Genes: SLC16A3 or SLC16A1 or SLC16A4 or SLC16A5
   Evidence: PMID 12739169

763. HMR_6009
   2-hydroxybutyrate [cytosol] + formate [extracellular] ⇌ 2-hydroxybutyrate [extracellular] + formate [cytosol]
   Genes: SLC16A3 or SLC16A1 or SLC16A4 or SLC16A5
   Evidence: PMID 12739169

764. HMR_6010
   2-hydroxybutyrate [cytosol] + propanoate [extracellular] ⇌ 2-hydroxybutyrate [extracellular] + propanoate [cytosol]
   Genes: SLC16A3 or SLC16A1 or SLC16A4 or SLC16A5
   Evidence: PMID 12739169

765. HMR_6011
   2-hydroxybutyrate [cytosol] + L-lactate [extracellular] ⇌ 2-hydroxybutyrate [extracellular] + L-lactate [cytosol]
   Genes: SLC16A3 or SLC16A1 or SLC16A4 or SLC16A5
   Evidence: PMID 12739169

766. HMR_6012
   2-hydroxybutyrate [cytosol] + butyrate [extracellular] ⇌ 2-hydroxybutyrate [extracellular] + butyrate [cytosol]
   Genes: SLC16A3 or SLC16A1 or SLC16A4 or SLC16A5
   Evidence: PMID 12739169

767. HMR_6013
   2-hydroxybutyrate [cytosol] + retinoate [extracellular] ⇌ 2-hydroxybutyrate [extracellular] + retinoate [cytosol]
   Genes: SLC16A3 or SLC16A1 or SLC16A4 or SLC16A5
   Evidence: PMID 12739169

768. HMR_6030
   2-hydroxybutyrate [cytosol] + AKG [extracellular] ⇌ 2-hydroxybutyrate [extracellular] + AKG [cytosol]
   Genes: SLC16A3 or SLC16A1 or SLC16A4 or SLC16A5
   Evidence: PMID 12739169

769. HMR_6054
   (R)-3-hydroxybutanoate [cytosol] + 2-hydroxybutyrate [extracellular] ⇌ (R)-3-hydroxybutanoate [extracellular] + 2-hydroxybutyrate [cytosol]
   Genes: SLC16A3 or SLC16A1 or SLC16A4 or SLC16A5
   Evidence: PMID 12739169

770. HMR_5018
   (R)-3-hydroxybutanoate [extracellular] + H+ [extracellular] → (R)-3-hydroxybutanoate [cytosol] + H+ [cytosol]
   Genes: SLC16A3 or SLC16A1 or SLC16A4 or SLC16A5
   Evidence: PMID 12739169, 18305372

771. HMR_6021
   (R)-3-hydroxybutanoate [cytosol] + pyruvate [extracellular] ⇌ (R)-3-hydroxybutanoate [extracellular] + pyruvate [cytosol]
   Genes: SLC16A3 or SLC16A1 or SLC16A4 or SLC16A5
   Evidence: PMID 12739169

772. HMR_6029
   (R)-3-hydroxybutanoate [cytosol] + AKG [extracellular] ⇌ (R)-3-hydroxybutanoate [extracellular] + AKG [cytosol]
   Genes: SLC16A3 or SLC16A1 or SLC16A4 or SLC16A5
   Evidence: PMID 12739169

773. HMR_6036
   (R)-3-hydroxybutanoate [cytosol] + acetate [extracellular] ⇌ (R)-3-hydroxybutanoate [extracellular] + acetate [cytosol]
   Genes: SLC16A3 or SLC16A1 or SLC16A4 or SLC16A5
   Evidence: PMID 12739169

774. HMR_6041
   (R)-3-hydroxybutanoate [cytosol] + formate [extracellular] ⇌ (R)-3-hydroxybutanoate [extracellular] + formate [cytosol]
   Genes: SLC16A3 or SLC16A1 or SLC16A4 or SLC16A5
   Evidence: PMID 12739169

775. HMR_6045
   (R)-3-hydroxybutanoate [cytosol] + propanoate [extracellular] ⇌ (R)-3-hydroxybutanoate [extracellular] + propanoate [cytosol]
   Genes: SLC16A3 or SLC16A1 or SLC16A4 or SLC16A5
   Evidence: PMID 12739169

776. HMR_6047
   (R)-3-hydroxybutanoate [cytosol] + acetoacetate [extracellular] ⇌ (R)-3-hydroxybutanoate [extracellular] + acetoacetate [cytosol]
   Genes: SLC16A3 or SLC16A1 or SLC16A4 or SLC16A5
   Evidence: PMID 12739169

777. HMR_6050
   (R)-3-hydroxybutanoate [cytosol] + L-lactate [extracellular] ⇌ (R)-3-hydroxybutanoate [extracellular] + L-lactate [cytosol]
   Genes: SLC16A3 or SLC16A1 or SLC16A4 or SLC16A5
   Evidence: PMID 12739169

778. HMR_6052
   (R)-3-hydroxybutanoate [cytosol] + butyrate [extracellular] ⇌ (R)-3-hydroxybutanoate [extracellular] + butyrate [cytosol]
   Genes: SLC16A3 or SLC16A1 or SLC16A4 or SLC16A5
   Evidence: PMID 12739169

779. HMR_6053
   (R)-3-hydroxybutanoate [cytosol] + retinoate [extracellular] ⇌ (R)-3-hydroxybutanoate [extracellular] + retinoate [cytosol]
   Genes: SLC16A3 or SLC16A1 or SLC16A4 or SLC16A5
   Evidence: PMID 12739169

780. HMR_6005
   acetoacetate [cytosol] + retinoate [extracellular] ⇌ acetoacetate [extracellular] + retinoate [cytosol]
   Genes: SLC16A3 or SLC16A1 or SLC16A4 or SLC16A5
   Evidence: PMID 12739169

781. HMR_4976
   acetoacetate [extracellular] + H+ [extracellular] → acetoacetate [cytosol] + H+ [cytosol]
   Genes: SLC16A3 or SLC16A1 or SLC16A4 or SLC16A5
   Evidence: PMID 12107270, 12739169, 12829793, 17173541, 17245649, 18305372, 18375207, 8476015, 8557697, 9786900

782. HMR_6000
   acetoacetate [cytosol] + pyruvate [extracellular] ⇌ acetoacetate [extracellular] + pyruvate [cytosol]
   Genes: SLC16A3 or SLC16A1 or SLC16A4 or SLC16A5
   Evidence: PMID 12739169

783. HMR_6002
   acetoacetate [cytosol] + formate [extracellular] ⇌ acetoacetate [extracellular] + formate [cytosol]
   Genes: SLC16A3 or SLC16A1 or SLC16A4 or SLC16A5
   Evidence: PMID 12739169

784. HMR_6003
   acetoacetate [cytosol] + propanoate [extracellular] ⇌ acetoacetate [extracellular] + propanoate [cytosol]
   Genes: SLC16A3 or SLC16A1 or SLC16A4 or SLC16A5
   Evidence: PMID 12739169

785. HMR_6004
   acetoacetate [extracellular] + L-lactate [cytosol] ⇌ acetoacetate [cytosol] + L-lactate [extracellular]
   Genes: SLC16A3 or SLC16A1 or SLC16A4 or SLC16A5
   Evidence: PMID 12739169

786. HMR_6025
   acetoacetate [extracellular] + AKG [cytosol] ⇌ acetoacetate [cytosol] + AKG [extracellular]
   Genes: SLC16A3 or SLC16A1 or SLC16A4 or SLC16A5
   Evidence: PMID 12739169

787. HMR_6046
   acetoacetate [cytosol] + butyrate [extracellular] ⇌ acetoacetate [extracellular] + butyrate [cytosol]
   Genes: SLC16A3 or SLC16A1 or SLC16A4 or SLC16A5
   Evidence: PMID 12739169

788. HMR_0155
   butyrate [extracellular] ⇌ butyrate [cytosol]
   Genes: FABP3 or SLC27A1 or SLC27A3 or FABP5 or SLC27A4 or FABP6

789. HMR_6019
   butyrate [cytosol] + pyruvate [extracellular] ⇌ butyrate [extracellular] + pyruvate [cytosol]
   Genes: SLC16A3 or SLC16A1 or SLC16A4 or SLC16A5
   Evidence: PMID 12739169

790. HMR_6027
   AKG [cytosol] + butyrate [extracellular] ⇌ AKG [extracellular] + butyrate [cytosol]
   Genes: SLC16A3 or SLC16A1 or SLC16A4 or SLC16A5
   Evidence: PMID 12739169

791. HMR_6023
   AKG [cytosol] + formate [extracellular] ⇌ AKG [extracellular] + formate [cytosol]
   Genes: SLC16A3 or SLC16A1 or SLC16A4 or SLC16A5
   Evidence: PMID 12739169

792. HMR_6024
   AKG [cytosol] + propanoate [extracellular] ⇌ AKG [extracellular] + propanoate [cytosol]
   Genes: SLC16A3 or SLC16A1 or SLC16A4 or SLC16A5
   Evidence: PMID 12739169

793. HMR_6026
   AKG [cytosol] + L-lactate [extracellular] ⇌ AKG [extracellular] + L-lactate [cytosol]
   Genes: SLC16A3 or SLC16A1 or SLC16A4 or SLC16A5
   Evidence: PMID 12739169

794. HMR_6028
   AKG [cytosol] + retinoate [extracellular] ⇌ AKG [extracellular] + retinoate [cytosol]
   Genes: SLC16A3 or SLC16A1 or SLC16A4 or SLC16A5
   Evidence: PMID 12739169

795. HMR_6020
   pyruvate [cytosol] + retinoate [extracellular] ⇌ pyruvate [extracellular] + retinoate [cytosol]
   Genes: SLC16A3 or SLC16A1 or SLC16A4 or SLC16A5
   Evidence: PMID 12739169

796. HMR_4928
   H+ [extracellular] + pyruvate [extracellular] → H+ [cytosol] + pyruvate [cytosol]
   Genes: SLC16A3 or SLC16A1 or SLC16A4 or SLC16A5
   Evidence: PMID 12739169, 18305372

797. HMR_6015
   acetate [cytosol] + pyruvate [extracellular] ⇌ acetate [extracellular] + pyruvate [cytosol]
   Genes: SLC16A3 or SLC16A1 or SLC16A4 or SLC16A5
   Evidence: PMID 12739169

798. HMR_6031
   acetate [cytosol] + formate [extracellular] ⇌ acetate [extracellular] + formate [cytosol]
   Genes: SLC16A3 or SLC16A1 or SLC16A4 or SLC16A5
   Evidence: PMID 12739169

799. HMR_6032
   acetate [cytosol] + propanoate [extracellular] ⇌ acetate [extracellular] + propanoate [cytosol]
   Genes: SLC16A3 or SLC16A1 or SLC16A4 or SLC16A5
   Evidence: PMID 12739169

800. HMR_6033
   acetate [extracellular] + L-lactate [cytosol] ⇌ acetate [cytosol] + L-lactate [extracellular]
   Genes: SLC16A3 or SLC16A1 or SLC16A4 or SLC16A5
   Evidence: PMID 12739169

801. HMR_6034
   acetate [cytosol] + butyrate [extracellular] ⇌ acetate [extracellular] + butyrate [cytosol]
   Genes: SLC16A3 or SLC16A1 or SLC16A4 or SLC16A5
   Evidence: PMID 12739169

802. HMR_6035
   acetate [cytosol] + retinoate [extracellular] ⇌ acetate [extracellular] + retinoate [cytosol]
   Genes: SLC16A3 or SLC16A1 or SLC16A4 or SLC16A5
   Evidence: PMID 12739169

803. HMR_6040
   formate [cytosol] + retinoate [extracellular] ⇌ formate [extracellular] + retinoate [cytosol]
   Genes: SLC16A3 or SLC16A1 or SLC16A4 or SLC16A5
   Evidence: PMID 12739169

804. HMR_6016
   formate [cytosol] + pyruvate [extracellular] ⇌ formate [extracellular] + pyruvate [cytosol]
   Genes: SLC16A3 or SLC16A1 or SLC16A4 or SLC16A5
   Evidence: PMID 12739169

805. HMR_6037
   formate [cytosol] + propanoate [extracellular] ⇌ formate [extracellular] + propanoate [cytosol]
   Genes: SLC16A3 or SLC16A1 or SLC16A4 or SLC16A5
   Evidence: PMID 12739169

806. HMR_6038
   formate [extracellular] + L-lactate [cytosol] ⇌ formate [cytosol] + L-lactate [extracellular]
   Genes: SLC16A3 or SLC16A1 or SLC16A4 or SLC16A5
   Evidence: PMID 12739169

807. HMR_6039
   butyrate [cytosol] + formate [extracellular] ⇌ butyrate [extracellular] + formate [cytosol]
   Genes: SLC16A3 or SLC16A1 or SLC16A4 or SLC16A5
   Evidence: PMID 12739169

808. HMR_6043
   butyrate [cytosol] + propanoate [extracellular] ⇌ butyrate [extracellular] + propanoate [cytosol]
   Genes: SLC16A3 or SLC16A1 or SLC16A4 or SLC16A5
   Evidence: PMID 12739169

809. HMR_6048
   butyrate [extracellular] + L-lactate [cytosol] ⇌ butyrate [cytosol] + L-lactate [extracellular]
   Genes: SLC16A3 or SLC16A1 or SLC16A4 or SLC16A5
   Evidence: PMID 12739169

810. HMR_6051
   butyrate [cytosol] + retinoate [extracellular] ⇌ butyrate [extracellular] + retinoate [cytosol]
   Genes: SLC16A3 or SLC16A1 or SLC16A4 or SLC16A5
   Evidence: PMID 12739169

811. Butyrate Transport via Proton Symport, Reversible (BUTt2r)
   butyrate [extracellular] + H+ [extracellular] ⇌ butyrate [cytosol] + H+ [cytosol]
   Genes: SLC16A1
   Evidence: PMID 10510291, 11827462, 12739169, 7835905, 8476015, 9508842, 9649795, 9824713

812. Butyrate Mitochondrial Transport via Proton Symport, Reversible (BUTt2m)
   butyrate [cytosol] + H+ [cytosol] ⇌ H+ [mitochondria] + butyrate [mitochondria]
   Genes: SLC16A1

813. HMR_6044
   propanoate [cytosol] + retinoate [extracellular] ⇌ propanoate [extracellular] + retinoate [cytosol]
   Genes: SLC16A3 or SLC16A1 or SLC16A4 or SLC16A5
   Evidence: PMID 12739169

814. HMR_6017
   propanoate [cytosol] + pyruvate [extracellular] ⇌ propanoate [extracellular] + pyruvate [cytosol]
   Genes: SLC16A3 or SLC16A1 or SLC16A4 or SLC16A5
   Evidence: PMID 12739169

815. HMR_6042
   L-lactate [cytosol] + propanoate [extracellular] ⇌ L-lactate [extracellular] + propanoate [cytosol]
   Genes: SLC16A3 or SLC16A1 or SLC16A4 or SLC16A5
   Evidence: PMID 12739169

816. HMR_5998
   H+ [extracellular] + L-lactate [extracellular] → H+ [cytosol] + L-lactate [cytosol]
   Genes: SLC16A3 or SLC16A1 or SLC16A4 or SLC16A5
   Evidence: PMID 12739169, 18305372

817. HMR_6018
   L-lactate [cytosol] + pyruvate [extracellular] ⇌ L-lactate [extracellular] + pyruvate [cytosol]
   Genes: SLC16A3 or SLC16A1 or SLC16A4 or SLC16A5
   Evidence: PMID 12739169

818. HMR_6049
   L-lactate [cytosol] + retinoate [extracellular] ⇌ L-lactate [extracellular] + retinoate [cytosol]
   Genes: SLC16A3 or SLC16A1 or SLC16A4 or SLC16A5
   Evidence: PMID 12739169

819. HMR_8722
   retinoate [cytosol] → retinoate [endoplasmic reticulum]

820. HMR_4926
   H+ [cytosol] + pyruvate [cytosol] → H+ [mitochondria] + pyruvate [mitochondria]
   Genes: MPC1 or MPC2
   Evidence: PMID 12739169, 18305372

821. HMR_4930
   H+ [cytosol] + pyruvate [cytosol] ⇌ H+ [peroxisome] + pyruvate [peroxisome]
   Genes: SLC16A3 or SLC16A1 or SLC16A4 or SLC16A5
   Evidence: PMID 12739169, 18305372

822. HMR_5411
   H+ [cytosol] + L-lactate [cytosol] ⇌ H+ [mitochondria] + L-lactate [mitochondria]
   Genes: SLC16A1
   Evidence: PMID 12811560, 18305372

823. HMR_3007
   H+ [cytosol] + L-lactate [cytosol] ⇌ H+ [peroxisome] + L-lactate [peroxisome]
   Genes: SLC16A1
   Evidence: PMID 12739169, 18305372

824. HMR_8670
   2 chloride [extracellular] + formate [cytosol] → 2 chloride [cytosol] + formate [extracellular]
   Genes: SLC26A6

825. HMR_4944
   formate [cytosol] ⇌ formate [mitochondria]
   Genes: SLC19A1
   Evidence: PMID 11300510, 16171773, 18288723, 3768436, 911815

826. HMR_4942
   formate [cytosol] ⇌ formate [endoplasmic reticulum]
   Genes: SLC19A1
   Evidence: PMID 11300510, 16171773, 18288723, 3768436, 911815

827. HMR_5292
   acetate [cytosol] ⇌ acetate [mitochondria]
   Genes: SLC16A12 or SLC16A13
   Evidence: PMID 11004451, 911815

828. HMR_8496
   acetate [cytosol] ⇌ acetate [Golgi apparatus]
   Genes: SLC16A12 or SLC16A13

829. HMR_4977
   acetoacetate [cytosol] + H+ [cytosol] → acetoacetate [mitochondria] + H+ [mitochondria]
   Genes: SLC16A1
   Evidence: PMID 12739169, 18305372

830. HMR_6330
   AKG [cytosol] + Pi [mitochondria] ⇌ AKG [mitochondria] + Pi [cytosol]
   Genes: SLC25A10
   Evidence: PMID 14598172, 10585886, 4424886, 4441366, 5099217, 8329439

831. HMR_6289
   AKG [mitochondria] + H+ [cytosol] + isocitrate [cytosol] → AKG [cytosol] + H+ [mitochondria] + isocitrate [mitochondria]
   Genes: SLC25A1
   Evidence: PMID 14598172

832. HMR_6391
   AKG [cytosol] + GSH [mitochondria] ⇌ AKG [mitochondria] + GSH [cytosol]
   Genes: SLC25A11
   Evidence: PMID 15845418

833. HMR_6293
   AKG [mitochondria] + cis-aconitate [cytosol] + H+ [cytosol] → AKG [cytosol] + cis-aconitate [mitochondria] + H+ [mitochondria]
   Genes: SLC25A1
   Evidence: PMID 14598172

834. HMR_0713
   AKG [cytosol] + isocitrate [peroxisome] → AKG [peroxisome] + isocitrate [cytosol]
   Genes: HIF1A
   Evidence: PMID 16919238, 14598172, 18406340, 8132483, 17173541

835. HMR_7797
   AKG [cytosol] ⇌ AKG [peroxisome]

836. HMR_4972
   citrate [cytosol] + isocitrate [mitochondria] ⇌ citrate [mitochondria] + isocitrate [cytosol]
   Genes: SLC25A1
   Evidence: PMID 14598172

837. HMR 4964 (HMR_4964)
   citrate [mitochondria] + H+ [mitochondria] + malate [cytosol] → citrate [cytosol] + H+ [cytosol] + malate [mitochondria]
   Genes: SLC25A1
   Evidence: PMID 14598172, 18406340, 8132483, 16919238, 17173541

838. HMR_4971
   citrate [mitochondria] + PEP [cytosol] ⇌ citrate [cytosol] + PEP [mitochondria]
   Genes: SLC25A1
   Evidence: PMID 14598172

839. HMR_6276
   cis-aconitate [cytosol] + citrate [mitochondria] ⇌ cis-aconitate [mitochondria] + citrate [cytosol]
   Genes: SLC25A1
   Evidence: PMID 14598172

840. HMR_6277
   cis-aconitate [cytosol] + isocitrate [mitochondria] ⇌ cis-aconitate [mitochondria] + isocitrate [cytosol]
   Genes: SLC25A1
   Evidence: PMID 14598172

841. HMR_6298
   cis-aconitate [mitochondria] + PEP [cytosol] ⇌ cis-aconitate [cytosol] + PEP [mitochondria]
   Genes: SLC25A1
   Evidence: PMID 14598172

842. HMR_6294
   cis-aconitate [cytosol] + H+ [cytosol] + succinate [mitochondria] → cis-aconitate [mitochondria] + H+ [mitochondria] + succinate [cytosol]
   Genes: SLC25A1
   Evidence: PMID 14598172

843. Mitochondrial Carrier (Mc) Tcdb:2.A.29.7.2 (r2377)
   AKG [cytosol] + cis-aconitate [mitochondria] ⇌ AKG [mitochondria] + cis-aconitate [cytosol]
   Genes: SLC25A1
   Evidence: PMID 14598172, 16919238, 17173541, 18406340, 8132483

844. Mitochondrial Carrier (Mc) Tcdb:2.A.29.7.2 (r1147)
   AKG [cytosol] + isocitrate [mitochondria] ⇌ AKG [mitochondria] + isocitrate [cytosol]
   Genes: SLC25A1
   Evidence: PMID 14598172, 16919238, 17173541, 18406340, 8132483

845. Mitochondrial Carrier (Mc) Tcdb:2.A.29.7.2 (r2373)
   AKG [cytosol] + citrate [mitochondria] ⇌ AKG [mitochondria] + citrate [cytosol]
   Genes: SLC25A1
   Evidence: PMID 14598172, 16919238, 17173541, 18406340, 8132483

846. HMR_6287
   citrate [cytosol] + H+ [cytosol] + succinate [mitochondria] → citrate [mitochondria] + H+ [mitochondria] + succinate [cytosol]
   Genes: SLC25A1
   Evidence: PMID 14598172

847. Citrate Transport, Mitochondrial (CITtam), EC 4.2.1.56
   citrate [cytosol] + malate [mitochondria] ⇌ citrate [mitochondria] + malate [cytosol]
   Genes: SLC25A1
   Evidence: PMID 14598172

848. Mitochondrial Carrier (Mc) Tcdb:2.A.29.7.2 (r0915)
   citrate [cytosol] + succinate [mitochondria] ⇌ citrate [mitochondria] + succinate [cytosol]
   Genes: SLC25A1
   Evidence: PMID 14598172, 16919238, 17173541, 18406340, 8132483

849. Mitochondrial Carrier (Mc) Tcdb:2.A.29.7.2 (r2374)
   citrate [mitochondria] + oxalate [cytosol] ⇌ citrate [cytosol] + oxalate [mitochondria]
   Genes: SLC25A1
   Evidence: PMID 14598172, 16919238, 17173541, 18406340, 8132483

850. HMR_6288
   citrate [cytosol] + H+ [cytosol] + oxalate [mitochondria] → citrate [mitochondria] + H+ [mitochondria] + oxalate [cytosol]
   Genes: SLC25A1
   Evidence: PMID 14598172

851. HMR_6531
   2 chloride [extracellular] + oxalate [cytosol] → 2 chloride [cytosol] + oxalate [extracellular]
   Genes: SLC26A6

852. HMR_7902
   2 HCO3- [cytosol] + oxalate [extracellular] → 2 HCO3- [extracellular] + oxalate [cytosol]
   Genes: SLC26A2

853. HMR_8736
   oxalate [cytosol] + 2 sulfate [extracellular] → oxalate [extracellular] + 2 sulfate [cytosol]
   Genes: SLC26A6

854. HMR_4867
   malate [cytosol] + sulfate [mitochondria] ⇌ malate [mitochondria] + sulfate [cytosol]
   Genes: SLC25A10
   Evidence: PMID 14598172, 10585886, 4424886, 4441366, 5099217, 8329439

855. HMR_4855
   fumarate [cytosol] + malate [mitochondria] ⇌ fumarate [mitochondria] + malate [cytosol]
   Genes: SLC25A11
   Evidence: PMID 14598172, 17173541, 18406340, 10585886, 4424886, 4441366, 5099217, 8329439

856. HMR_3971
   fumarate [mitochondria] + Pi [cytosol] ⇌ fumarate [cytosol] + Pi [mitochondria]
   Genes: SLC25A10

857. HMR_4854
   fumarate [cytosol] + succinate [mitochondria] ⇌ fumarate [mitochondria] + succinate [cytosol]
   Genes: SLC25A10
   Evidence: PMID 14598172, 17173541, 18406340, 10585886, 4424886, 4441366, 5099217, 8329439

858. HMR_6521
   fumarate [cytosol] + thiosulfate [mitochondria] ⇌ fumarate [mitochondria] + thiosulfate [cytosol]
   Genes: SLC25A10